One subsystem of B_wexlerae (DriesClose/Validation-PaRMMoSaHN), a genome-scale metabolic model of an organism or community that the file does not name: 3 reactions and 5 genes.

reaction | equation | compartment | EC | gene rule | PMID
malonyl-CoA carboxy-lyase (acetyl-CoA-forming) | H+ + Malonyl-CoA => CO2 + Acetyl-CoA | cytosol | 4.1.1.9 | KMAKEL_15480 or KMAKEL_19550 or KMAKEL_19555 | -
Methylmalonyl-CoA carboxy-lyase | Methylmalonyl-CoA => CO2 + Propionyl-CoA | cytosol | 4.1.1.9 | KMAKEL_15480 or KMAKEL_19550 or KMAKEL_19555 | -
methylmalonyl-CoA carboxy-lyase | H+ + L-methylmalonyl-CoA => CO2 + Propionyl-CoA | cytosol | 4.1.1.9 | (KMAKEL_15480 or KMAKEL_19550 or KMAKEL_19555 or KMAKEL_21545) and KMAKEL_21530 | -

Genes: KMAKEL_15480, KMAKEL_19550, KMAKEL_19555, KMAKEL_21545, KMAKEL_21530

Subsystem: curacin A biosynthesis